map01220 in Lactiplantibacillus plantarum WCFS1
Subsystem of AU3 (SystemsBioinformatics/pub-data), a genome-scale metabolic model of Lactiplantibacillus plantarum WCFS1. It holds 12 reactions and 12 genes.

1. 2-hydroxy-6-ketonona-2,4-dienedioic acid hydrolase, EC 3.7.1.14
   H2O + 2-Hydroxy-6-oxonona-2,4-diene-1,9-dioate → 2-Oxopent-4-enoate + Succinate + H+  (cytosol)
   Genes: lp_0122

2. 2-oxopent-4-enoate hydratase, EC 4.2.1.80
   H2O + 2-Oxopent-4-enoate → 4-Hydroxy-2-oxopentanoate  (cytosol)
   Genes: lp_3666

3. 4 hydroxyphenylacetate 3 monooxygenase nadh, EC 1.14.14.9
   H+ + NADH + 4-Hydroxyphenylacetate + O2 → NAD+ + 3-4-Dihydroxyphenylacetate + H2O  (cytosol)
   Genes: lp_0070

4. Benzaldehyde dehydrogenase, EC 1.2.1.28, 1.2.1.29
   NAD+ + Benzaldehyde + H2O ⇌ NADH + Benzoate + 2 H+  (cytosol)
   Genes: lp_3092

5. 2-hydroxy-6-ketononotrienedioate hydrolase, EC 3.7.1.14
   2-hydroxy-6-ketononatrienedioate + H2O → 2-Oxopent-4-enoate + Fumarate + H+  (cytosol)
   Genes: lp_0122

6. Methylmalonate-semialdehyde dehydrogenase (propanol), EC 1.2.1.87
   CoA + Propanal + NAD+ ⇌ NADH + H+ + Propanoyl-CoA  (cytosol)
   Genes: (lp_0329) or (lp_3092)

7. Acetaldehyde dehydrogenase (acetylating), EC 1.2.1.10
   NAD+ + CoA + Acetaldehyde ⇌ Acetyl-CoA + H+ + NADH  (cytosol)
   Genes: (lp_3662) or (lp_0329) or (lp_0329 and lp_3051) or (lp_3051 and lp_3662)

8. 4-hydroxybenzoate--coenzyme A ligase, EC 6.2.1.27
   ATP C10H12N5O13P3 + 4-Hydroxybenzoate + CoA → 4 hydroxybenoyl CoA C28H36N7O18P3S + AMP C10H12N5O7P + Diphosphate  (cytosol)
   Genes: (lp_0578) or (lp_0581) or (lp_2019)

9. MUCCY kt, EC 5.5.1.2
   Cis,cis-Butadiene-1,2,4-tricarboxylate + H+ → 4-Carboxymuconolactone  (cytosol)
   Genes: lp_3269

10. 4CMLCL kt, EC 4.1.1.44
   H+ + 4-Carboxymuconolactone → 5-Oxo-4,5-dihydrofuran-2-acetate + CO2  (cytosol)
   Genes: lp_2852

11. 3-oxoadipate enol-lactone hydrolase, EC 3.1.1.24
   5-Oxo-4,5-dihydrofuran-2-acetate + H2O → H+ + 3-Oxoadipate  (cytosol)
   Genes: lp_0122

12. 4 carboxymuconolactone decarboxylase, EC 4.1.1.44
   4-Carboxymuconolactone → 5-Oxo-4,5-dihydrofuran-2-acetate + H+ + CO2  (cytosol)
   Genes: lp_2852